One subsystem of Lactobacillus apis strain Hma11 (Tjmoutinho/Lactobacillus), a genome-scale metabolic model of Lactobacillus apis: 4 reactions and 2 genes.
The model file names no subsystems; reactions are grouped by the subsystem or pathway that their identifiers have in BiGG, VMH, KEGG or MetaCyc, so a group may be only a fragment of its pathway.

1. L-Isoleucine:2-oxoglutarate aminotransferase, EC 2.6.1.42
   2-Oxoglutarate + L-Isoleucine <=> L-Glutamate + 3MOP  (cytosol)
   Genes: 303541_._3_._peg_._1560

2. L-Valine:2-oxoglutarate aminotransferase, EC 2.6.1.42, 2.6.1.6
   2-Oxoglutarate + L-Valine <=> L-Glutamate + 3-Methyl-2-oxobutanoate  (cytosol)
   Genes: 303541_._3_._peg_._1560

3. L-Leucine:2-oxoglutarate aminotransferase, EC 2.6.1.42, 2.6.1.6, 2.6.1.67
   2-Oxoglutarate + L-Leucine <=> L-Glutamate + 4MOP  (cytosol)
   Genes: 303541_._3_._peg_._1560

4. acetyl-CoA:propanoyl-CoA 2-C-acetyltransferase, EC 2.3.1.16, 2.3.1.9
   Acetyl-CoA + Propionyl-CoA <=> CoA + 2-Methylacetoacetyl-CoA  (cytosol)
   Genes: 303541_._3_._peg_._546

Subsystem: Valine, leucine and isoleucine degradation